Prevotella_pallens_ATCC_700821 (opencobra/cobratoolbox): Ubiquinone and other terpenoid-quinone biosynthesis
Organism: Prevotella pallens ATCC 700821
15 reactions and 9 genes.

- 2-Demethylmenaquinol 8 + S-Adenosyl-L-methionine -> proton + S-Adenosyl-L-homocysteine + Menaquinol 8 in the cytosol. S-adenosylmethione:2-demthylmenaquinole methyltransferase (menaquinone 8) (EC 2.1.1.163), encoded by 997353.4.peg.1051.
- 2-Demethylmenaquinone 8 + S-Adenosyl-L-methionine <-> proton + S-Adenosyl-L-homocysteine + Menaquinone 8 in the cytosol. S-adenosylmethione:2-demthylmenaquinone methyltransferase (menaquinone 8), encoded by g.28900.CDS.1868.
- S-Adenosyl-L-methionine + Demethylphylloquinone <-> proton + S-Adenosyl-L-homocysteine + phylloquinone in the cytosol. 2-heptaprenyl-1,4-naphthoquinone methyltransferase (EC 2.1.1.163), encoded by g.28900.CDS.1868.
- chorismate <-> Isochorismate in the cytosol. isochorismate synthase (EC 5.4.4.2), encoded by 997353.4.peg.1606.
- proton + 2-Oxoglutarate + Isochorismate -> carbon dioxide + 2-Succinyl-5-enolpyruvyl-6-hydroxy-3-cyclohexene-1-carboxylate in the cytosol. 2-succinyl-5-enolpyruvyl-6-hydroxy-3-cyclohexene-1-carboxylic-acid synthase, encoded by 997353.4.peg.1607.
- 3 Water + 2 ATP + Nicotinamide adenine dinucleotide + 2-Octaprenyl-6-methoxyphenol -> 3 proton + 2 ADP + 2 hydrogenphosphate + Nicotinamide adenine dinucleotide - reduced + 2-Octaprenyl-6-methoxy-1,4-benzoquinol in the cytosol. 2-octaprenyl-6-methoxyphenol hydroxylase (anaerobic), no gene assigned.
- S-Adenosyl-L-methionine + 2-Octaprenyl-6-methoxy-1,4-benzoquinol -> proton + S-Adenosyl-L-homocysteine + 2-Octaprenyl-3-methyl-6-methoxy- 1,4-benzoquinol in the cytosol. 2-Octaprenyl-6-methoxy-benzoquinol methylase (EC 2.1.1.201), encoded by 997353.4.peg.1051.
- 3 Water + 2 ATP + Nicotinamide adenine dinucleotide + 2-Octaprenyl-3-methyl-6-methoxy- 1,4-benzoquinol -> 3 proton + 2 ADP + 2 hydrogenphosphate + Nicotinamide adenine dinucleotide - reduced + 2-Octaprenyl-3-methyl-5-hydroxy-6-methoxy-1,4-benzoquinol in the cytosol. 2-Octaprenyl-3-methyl-6-methoxy-1,4-benzoquinol hydroxylase (anaerobic), no gene assigned.
- S-Adenosyl-L-methionine + 2-Octaprenyl-3-methyl-5-hydroxy-6-methoxy-1,4-benzoquinol -> proton + S-Adenosyl-L-homocysteine + Ubiquinol-8 in the cytosol. 3-Dimethylubiquinonol 3-methyltransferase (EC 2.1.1.64), no gene assigned.
- 3 Water + 2 ATP + Nicotinamide adenine dinucleotide + 2-Octaprenylphenol -> 3 proton + 2 ADP + 2 hydrogenphosphate + Nicotinamide adenine dinucleotide - reduced + 2-Octaprenyl-6-hydroxyphenol in the cytosol. 2-Octaprenylphenol hydroxylase (anaerobic), no gene assigned.
- 2-Succinyl-6-hydroxy-2,4-cyclohexadiene-1-carboxylate -> Water + o-Succinylbenzoate in the cytosol. O-succinylbenzoate-CoA synthase (EC 4.2.1.113), encoded by 997353.4.peg.1610.
- ATP + Coenzyme A + o-Succinylbenzoate -> AMP + Diphosphate + O-Succinylbenzoyl-CoA in the cytosol. o-succinylbenzoate-CoA ligase (EC 6.2.1.26), encoded by 997353.4.peg.1611.
- proton + O-Succinylbenzoyl-CoA -> Water + 1,4-Dihydroxy-2-naphthoyl-CoA in the cytosol. 1,4-dihydroxy-2-naphthoyl-CoA synthase, encoded by 997353.4.peg.1608.
- O-Succinylbenzoyl-CoA -> Coenzyme A + 1,4-Dihydroxy-2-naphthoate in the cytosol. naphthoate synthase (EC 4.1.3.36), encoded by g.28900.CDS.1645.
- 1,4-Dihydroxy-2-naphthoate + all-trans-Octaprenyl diphosphate -> proton + 2-Demethylmenaquinone 8 + carbon dioxide + Diphosphate in the cytosol. 1,4-dihydroxy-2-naphthoate octaprenyltransferase, encoded by 997353.4.peg.1288.

Genes: 997353.4.peg.1051, g.28900.CDS.1868, 997353.4.peg.1288, 997353.4.peg.1608, 997353.4.peg.1606, g.28900.CDS.1645, 997353.4.peg.1607, 997353.4.peg.1611, 997353.4.peg.1610